# De Novo Triacylglycerol Biosynthesis TG(21:0/a-17:0/15:0) (SMP0035580, PW036482)

Organism: Homo sapiens
Category: Metabolic

## Summary
A triglyceride (TG, triacylglycerol, TAG, or triacylglyceride) is an ester derived from glycerol and three fatty acids. Triglycerides are the main constituents of body fat in humans and other animals, as well as vegetable fat. They are also present in the blood to enable the bidirectional transference of adipose fat and blood glucose from the liver, and are a major component of human skin oils. (Wikipedia) De novo biosynthesis of triglycerides is also known as the phosphatidic acid pathway, and it is mainly associated with the liver and adipose tissue. All membrane-localized enzymes are coloured dark green in the image. First, dihydroxyacetone phosphate (or glycerone phosphate) from glycolysis is used by the cytosolic enzyme glycerol-3-phosphate dehydrogenase [NAD(+)] to synthesize sn-glycerol 3-phosphate. Second, the mitochondrial outer membrane enzyme glycerol-3-phosphate acyltransferase esterifies an acyl-group to the sn-1 position of sn-glycerol 3-phosphate to form 1-acyl-sn-glycerol 3-phosphate (lysophosphatidic acid or LPA). The next three steps are localized to the endoplasmic reticulum membrane. The enzyme 1-acyl-sn-glycerol-3-phosphate acyltransferase converts LPA into phosphatidic acid (1,2-diacyl-sn-glycerol 3-phosphate) by esterifying an acyl-group to the sn-2 position of the glycerol backbone. Next, magnesium-dependent phosphatidate phosphatase catalyzes the conversion of phosphatidic acid into diacylglycerol. Last, the enzyme diacylglycerol O-acyltransferase synthesizes triacylglycerol from diacylglycerol and a fatty acyl-CoA.

## Reactions
1. NADH + Dihydroxyacetone phosphate + Hydrogen Ion => NAD + Glycerol 3-phosphate; catalyst: Glycerol-3-phosphate dehydrogenase [NAD(+)], cytoplasmic (GPD1)
2. Heneicosanoyl-CoA + Glycerol 3-phosphate => Coenzyme A + LPA(21:0/0:0); catalyst: Glycerol-3-phosphate acyltransferase 1, mitochondrial (GPAM)
3. Anteisoheptadecanoyl-CoA + LPA(21:0/0:0) => Coenzyme A + PA(21:0/a-17:0); catalyst: 1-acyl-sn-glycerol-3-phosphate acyltransferase alpha (AGPAT1)
4. Water + PA(21:0/a-17:0) => DG(21:0/a-17:0/0:0) + Phosphate; catalyst: Phosphatidate phosphatase LPIN1 (LPIN1)
5. DG(21:0/a-17:0/0:0) + Pentadecanoyl-CoA => Coenzyme A + TG(21:0/a-17:0/15:0); catalyst: Diacylglycerol O-acyltransferase 1 (DGAT1)

## Linked pathways
Glycolysis via Dihydroxyacetone phosphate

## Proteins
Glycerol-3-phosphate acyltransferase 1, mitochondrial (GPAM, Q9HCL2); Glycerol-3-phosphate dehydrogenase [NAD(+)], cytoplasmic (GPD1, P21695); 1-acyl-sn-glycerol-3-phosphate acyltransferase alpha (AGPAT1, Q99943); Diacylglycerol O-acyltransferase 1 (DGAT1, O75907); Phosphatidate phosphatase LPIN1 (LPIN1, Q14693)

## Metabolites
Anteisoheptadecanoyl-CoA; Coenzyme A; DG(21:0/a-17:0/0:0); Dihydroxyacetone phosphate; Glycerol 3-phosphate; Heneicosanoyl-CoA; Hydrogen Ion; LPA(21:0/0:0); NAD; NADH; PA(21:0/a-17:0); Pentadecanoyl-CoA; Phosphate; TG(21:0/a-17:0/15:0); Water

## References
PMID 18238778, PMID 21873652, PMID 16214399, PMID 8944226, PMID 24549054, PMID 7772607, PMID 14702039, PMID 17974005